A KEGG organism pathway
Organism: Pseudoduganella umbonata (Prokaryotes > Bacteria > Betaproteobacteria > Pseudoduganella)
The steps and any description are KEGG's general ones. This genome's genes are matched to them by orthology.

[Reaction sequence 1]
1) alpha-D-Glucose => alpha-D-Glucose 6-phosphate. ATP + alpha-D-Glucose <=> ADP + alpha-D-Glucose 6-phosphate (R01786, EC 2.7.1.2). Catalysed by glucokinase: FCL38_08310, FCL38_14945, FCL38_26470.
2) alpha-D-Glucose 6-phosphate <=> D-Fructose 6-phosphate (R13199, EC 5.3.1.9). Catalysed by glucose-6-phosphate isomerase: FCL38_13865.
3) D-Fructose 6-phosphate => D-Fructose 1,6-bisphosphate. ATP + D-Fructose 6-phosphate <=> ADP + D-Fructose 1,6-bisphosphate (R00756, EC 2.7.1.11). Catalysed by ATP-dependent phosphofructokinase / diphosphate-dependent phosphofructokinase: FCL38_17605.
4) D-Fructose 1,6-bisphosphate <=> Glycerone phosphate + D-Glyceraldehyde 3-phosphate (R01068, EC 4.1.2.13). Catalysed by fructose-bisphosphate aldolase, class II: FCL38_17485.
5) Glycerone phosphate <=> D-Glyceraldehyde 3-phosphate. D-Glyceraldehyde 3-phosphate <=> Glycerone phosphate (R01015, EC 5.3.1.1). Catalysed by triosephosphate isomerase (TIM): FCL38_12145.
6) D-Glyceraldehyde 3-phosphate <=> 3-Phospho-D-glyceroyl phosphate. D-Glyceraldehyde 3-phosphate + Orthophosphate + NAD+ <=> 3-Phospho-D-glyceroyl phosphate + NADH + H+ (R01061, EC 1.2.1.12). Catalysed by glyceraldehyde 3-phosphate dehydrogenase (phosphorylating): gap (FCL38_26385).
7) 3-Phospho-D-glyceroyl phosphate <=> 3-Phospho-D-glycerate. ATP + 3-Phospho-D-glycerate <=> ADP + 3-Phospho-D-glyceroyl phosphate (R01512, EC 2.7.2.3). Catalysed by phosphoglycerate kinase: FCL38_17495.
8) 3-Phospho-D-glycerate <=> 2-Phospho-D-glycerate. 2-Phospho-D-glycerate <=> 3-Phospho-D-glycerate (R01518, EC 5.4.2.11). Catalysed by 2,3-bisphosphoglycerate-dependent phosphoglycerate mutase: gpmA (FCL38_22095); 2,3-bisphosphoglycerate-dependent phosphoglycerate mutase: FCL38_25010.
9) 2-Phospho-D-glycerate <=> Phosphoenolpyruvate. 2-Phospho-D-glycerate <=> Phosphoenolpyruvate + H2O (R00658, EC 4.2.1.11). Catalysed by enolase 1/2/3: FCL38_13620.
10) Phosphoenolpyruvate => Pyruvate. ATP + Pyruvate <=> ADP + Phosphoenolpyruvate (R00200, EC 2.7.1.40). Catalysed by pyruvate kinase: pyk (FCL38_07500), pyk (FCL38_17490).

[Reaction sequence 2]
1) Acetyl-CoA + Oxaloacetate <=> Citrate. Citrate + CoA <=> Acetyl-CoA + H2O + Oxaloacetate (R00351, EC 2.3.3.1, 2.3.3.5). Catalysed by citrate synthase: gltA (FCL38_12725); 2-methylcitrate synthase: prpC (FCL38_05860), prpC (FCL38_28415).
2) Citrate => Isocitrate. Citrate <=> cis-Aconitate + H2O (R01325, EC 4.2.1.3). Catalysed by aconitate hydratase: acnA (FCL38_12775). Then: Isocitrate <=> cis-Aconitate + H2O (R01900, EC 4.2.1.3). Catalysed by aconitate hydratase: acnA. Alternatively: Citrate <=> Isocitrate (R01324, EC 4.2.1.3). Catalysed by aconitate hydratase: acnA.
3) Isocitrate => 2-Oxoglutarate. Isocitrate + NADP+ <=> Oxalosuccinate + NADPH + H+ (R01899, EC 1.1.1.42). Catalysed by isocitrate dehydrogenase: FCL38_20770, FCL38_28360. Then: Oxalosuccinate <=> 2-Oxoglutarate + CO2 (R00268, EC 1.1.1.42). Catalysed by isocitrate dehydrogenase: FCL38_20770, FCL38_28360. Alternatively: Isocitrate + NADP+ <=> 2-Oxoglutarate + CO2 + NADPH + H+ (R00267, EC 1.1.1.42). Catalysed by isocitrate dehydrogenase: FCL38_20770, FCL38_28360.
4) 2-Oxoglutarate + Enzyme N6-(lipoyl)lysine => [Dihydrolipoyllysine-residue succinyltransferase] S-succinyldihydrolipoyllysine. 2-Oxoglutarate + Thiamin diphosphate <=> 3-Carboxy-1-hydroxypropyl-ThPP + CO2 (R00621, EC 1.2.4.2). Catalysed by 2-oxoglutarate dehydrogenase E1 component: FCL38_12695. Then: 3-Carboxy-1-hydroxypropyl-ThPP + Enzyme N6-(lipoyl)lysine <=> [Dihydrolipoyllysine-residue succinyltransferase] S-succinyldihydrolipoyllysine + Thiamin diphosphate (R03316, EC 1.2.4.2). Catalysed by 2-oxoglutarate dehydrogenase E1 component: FCL38_12695. Alternatively: 2-Oxoglutarate + Enzyme N6-(lipoyl)lysine <=> [Dihydrolipoyllysine-residue succinyltransferase] S-succinyldihydrolipoyllysine + CO2 (R01700, EC 1.2.4.2). Catalysed by 2-oxoglutarate dehydrogenase E1 component: FCL38_12695.
5) [Dihydrolipoyllysine-residue succinyltransferase] S-succinyldihydrolipoyllysine => Succinyl-CoA + Enzyme N6-(dihydrolipoyl)lysine. Succinyl-CoA + Enzyme N6-(dihydrolipoyl)lysine <=> CoA + [Dihydrolipoyllysine-residue succinyltransferase] S-succinyldihydrolipoyllysine (R02570, EC 2.3.1.61). Catalysed by 2-oxoglutarate dehydrogenase E2 component (dihydrolipoamide succinyltransferase): odhB (FCL38_12690).
6) Enzyme N6-(dihydrolipoyl)lysine => Enzyme N6-(lipoyl)lysine. Enzyme N6-(dihydrolipoyl)lysine + NAD+ <=> Enzyme N6-(lipoyl)lysine + NADH + H+ (R07618, EC 1.8.1.4). Catalysed by dihydrolipoyl dehydrogenase: lpdA (FCL38_12680), lpdA (FCL38_14805), FCL38_19690.
7) Succinyl-CoA <=> Succinate. ATP + Succinate + CoA <=> ADP + Orthophosphate + Succinyl-CoA (R00405, EC 6.2.1.5). Catalysed by succinyl-CoA synthetase alpha subunit: sucD (FCL38_17550); succinyl-CoA synthetase beta subunit: sucC (FCL38_17555). Alternatively: Succinyl-CoA + Acetate <=> Acetyl-CoA + Succinate (R10343, EC 2.8.3.18). Catalysed by succinyl-CoA:acetate CoA-transferase: FCL38_12815.
8) Succinate <=> Fumarate. Quinone + Succinate <=> Hydroquinone + Fumarate (R02164, EC 1.3.5.1). Catalysed by succinate dehydrogenase flavoprotein subunit: FCL38_01540, FCL38_12740; succinate dehydrogenase iron-sulfur subunit: FCL38_01535, FCL38_12735; succinate dehydrogenase cytochrome b subunit: sdhC (FCL38_01550), sdhC (FCL38_12750); succinate dehydrogenase membrane anchor subunit: sdhD (FCL38_01545), sdhD (FCL38_12745).
9) Fumarate <=> (S)-Malate. (S)-Malate <=> Fumarate + H2O (R01082, EC 4.2.1.2). Catalysed by fumarate hydratase, class I: FCL38_26715; fumarate hydratase, class II: fumC (FCL38_27505).
10) (S)-Malate => Oxaloacetate. (S)-Malate + NAD+ <=> Oxaloacetate + NADH + H+ (R00342, EC 1.1.1.37). Catalysed by malate dehydrogenase: FCL38_12760. Alternatively: (S)-Malate + Quinone <=> Oxaloacetate + Hydroquinone (R00361, EC 1.1.5.4). Catalysed by malate dehydrogenase (quinone): mqo (FCL38_31105).

[Reaction sequence 3]
1) Oxaloacetate + Propanoyl-CoA <=> 2-Methylcitrate. 2-Methylcitrate + CoA <=> Propanoyl-CoA + Oxaloacetate + H2O (R00931, EC 2.3.3.5). Catalysed by 2-methylcitrate synthase: prpC.
2) 2-Methylcitrate => 2-Methyl-trans-aconitate. 2-Methylcitrate <=> 2-Methyl-trans-aconitate + H2O (R11263, EC 4.2.1.117). Catalysed by 2-methylcitrate dehydratase (2-methyl-trans-aconitate forming): acnD (FCL38_05865), acnD (FCL38_28420).
3) 2-Methyl-trans-aconitate <=> (Z)-But-2-ene-1,2,3-tricarboxylate (R11264, EC 5.3.3.-). Catalysed by 2-methylaconitate isomerase: prpF (FCL38_05870), prpF (FCL38_28425).
4) (Z)-But-2-ene-1,2,3-tricarboxylate <=> (2S,3R)-3-Hydroxybutane-1,2,3-tricarboxylate. (2S,3R)-3-Hydroxybutane-1,2,3-tricarboxylate <=> (Z)-But-2-ene-1,2,3-tricarboxylate + H2O (R04425, EC 4.2.1.99). Catalysed by aconitate hydratase A / 2-methylisocitrate dehydratase: acnA.
5) (2S,3R)-3-Hydroxybutane-1,2,3-tricarboxylate <=> Succinate. (2S,3R)-3-Hydroxybutane-1,2,3-tricarboxylate <=> Pyruvate + Succinate (R00409, EC 4.1.3.30). Catalysed by isocitrate/methylisocitrate lyase: FCL38_08090; methylisocitrate lyase: prpB (FCL38_05855), prpB (FCL38_28410).
6) Succinate <=> Fumarate. Reaction R02164 (FCL38_01540, FCL38_12740, FCL38_01535, FCL38_12735, sdhC, sdhD), as in step 8 of reaction sequence 2.
7) Fumarate <=> (S)-Malate. Reaction R01082 (FCL38_26715, fumC), as in step 9 of reaction sequence 2.
8) (S)-Malate => Oxaloacetate. Reaction R00342 (FCL38_12760), as in step 10 of reaction sequence 2. Alternatively: Reaction R00361 (mqo), as in step 10 of reaction sequence 2.

[Reaction sequence 4]
1) D-Fructose 6-phosphate + D-Glyceraldehyde 3-phosphate <=> D-Erythrose 4-phosphate + D-Xylulose 5-phosphate (R01067, EC 2.2.1.1). Catalysed by transketolase: FCL38_07400, FCL38_07405, tkt (FCL38_26380).
2) D-Erythrose 4-phosphate + D-Fructose 6-phosphate <=> Sedoheptulose 7-phosphate + D-Glyceraldehyde 3-phosphate. Sedoheptulose 7-phosphate + D-Glyceraldehyde 3-phosphate <=> D-Erythrose 4-phosphate + D-Fructose 6-phosphate (R08575, EC 2.2.1.2). Catalysed by transaldolase: tal (FCL38_13905).
3) Sedoheptulose 7-phosphate + D-Glyceraldehyde 3-phosphate <=> D-Ribose 5-phosphate + D-Xylulose 5-phosphate (R01641, EC 2.2.1.1). Catalysed by transketolase: FCL38_07400, FCL38_07405, tkt.
4) D-Xylulose 5-phosphate <=> D-Ribulose 5-phosphate. D-Ribulose 5-phosphate <=> D-Xylulose 5-phosphate (R01529, EC 5.1.3.1). Catalysed by ribulose-phosphate 3-epimerase: FCL38_24290.
5) D-Ribulose 5-phosphate <=> D-Ribose 5-phosphate. D-Ribose 5-phosphate <=> D-Ribulose 5-phosphate (R01056, EC 5.3.1.6). Catalysed by ribose 5-phosphate isomerase A: rpiA (FCL38_13770).

[Reaction sequence 5]
1) Acetyl-CoA + Oxaloacetate <=> Citrate. Reaction R00351 (gltA, prpC), as in step 1 of reaction sequence 2.
2) Citrate => cis-Aconitate. Reaction R01325 (acnA), as in step 2 of reaction sequence 2.
3) cis-Aconitate => Isocitrate. Reaction R01900 (acnA), as in step 2 of reaction sequence 2.
4) Isocitrate => Glyoxylate. Isocitrate <=> Succinate + Glyoxylate (R00479, EC 4.1.3.1). Catalysed by isocitrate/methylisocitrate lyase: FCL38_08090.
5) Acetyl-CoA + Glyoxylate <=> (S)-Malate. (S)-Malate + CoA <=> Acetyl-CoA + H2O + Glyoxylate (R00472, EC 2.3.3.9). Catalysed by malate synthase: FCL38_05255.
6) (S)-Malate <=> Oxaloacetate. Reaction R00342 (FCL38_12760), as in step 10 of reaction sequence 2.

[Reaction sequence 6]
1) Glycine + Lipoylprotein <=> [Protein]-S8-aminomethyldihydrolipoyllysine + CO2 (R03425, EC 1.4.4.2). Catalysed by glycine cleavage system P protein (glycine dehydrogenase): gcvP (FCL38_08885).
2) [Protein]-S8-aminomethyldihydrolipoyllysine + Tetrahydrofolate <=> Dihydrolipoylprotein + 5,10-Methylenetetrahydrofolate + Ammonia (R04125, EC 2.1.2.10). Catalysed by glycine cleavage system T protein (aminomethyltransferase): gcvT (FCL38_08875).
3) Dihydrolipoylprotein => Lipoylprotein. Dihydrolipoylprotein + NAD+ <=> Lipoylprotein + NADH + H+ (R03815, EC 1.8.1.4). Catalysed by dihydrolipoyl dehydrogenase: lpdA, FCL38_19690.
4) From the substrate of step 2: Glycine + Tetrahydrofolate => Ammonia + 5,10-Methylenetetrahydrofolate. Glycine + Tetrahydrofolate + NAD+ <=> 5,10-Methylenetetrahydrofolate + Ammonia + CO2 + NADH + H+ (R01221, EC 1.4.1.27). Catalysed by glycine cleavage system P protein (glycine dehydrogenase): gcvP; dihydrolipoyl dehydrogenase: lpdA, FCL38_19690; glycine cleavage system T protein (aminomethyltransferase): gcvT; glycine cleavage system H protein: gcvH (FCL38_08880).

[Reaction sequence 7]
1) 3-Phospho-D-glycerate => 3-Phosphonooxypyruvate. 3-Phospho-D-glycerate + NAD+ <=> 3-Phosphonooxypyruvate + NADH + H+ (R01513, EC 1.1.1.95). Catalysed by D-3-phosphoglycerate dehydrogenase / 2-oxoglutarate reductase: FCL38_19520.
2) 3-Phosphonooxypyruvate => O-Phospho-L-serine. O-Phospho-L-serine + 2-Oxoglutarate <=> 3-Phosphonooxypyruvate + L-Glutamate (R04173, EC 2.6.1.52). Catalysed by phosphoserine aminotransferase: serC (FCL38_27665).
3) O-Phospho-L-serine => L-Serine. O-Phospho-L-serine + H2O <=> L-Serine + Orthophosphate (R00582, EC 3.1.3.3). Catalysed by phosphoserine phosphatase: serB (FCL38_04440).

[Reaction sequence 8]
1) L-Serine => O-Acetyl-L-serine. L-Serine + Acetyl-CoA <=> O-Acetyl-L-serine + CoA (R00586, EC 2.3.1.30). Catalysed by serine O-acetyltransferase: cysE (FCL38_00250), FCL38_09580, FCL38_20560, FCL38_28275.
2) O-Acetyl-L-serine + Hydrogen sulfide => L-Cysteine. O-Acetyl-L-serine + Hydrogen sulfide <=> L-Cysteine + Acetate (R00897, EC 2.5.1.47). Catalysed by cysteine synthase: cysK (FCL38_17415).

[Reaction sequence 9]
1) Acetyl-CoA <=> Acetyl phosphate. Acetyl-CoA + Orthophosphate <=> CoA + Acetyl phosphate (R00230, EC 2.3.1.8). Catalysed by phosphate acetyltransferase: FCL38_26050.
2) Acetyl phosphate <=> Acetate. ATP + Acetate <=> ADP + Acetyl phosphate (R00315, EC 2.7.2.1). Catalysed by acetate kinase: FCL38_26045.

[Reaction sequence 10 (genes listed for only part of it)]
1) CO2 + D-Ribulose 1,5-bisphosphate => 3-Phospho-D-glycerate. Reaction R00024. No gene is listed for this step.
2) 3-Phospho-D-glycerate <=> 3-Phospho-D-glyceroyl phosphate. Reaction R01512 (FCL38_17495), as in step 7 of reaction sequence 1.
3) 3-Phospho-D-glyceroyl phosphate <=> D-Glyceraldehyde 3-phosphate. Reaction R01061 (gap), as in step 6 of reaction sequence 1.
4) D-Glyceraldehyde 3-phosphate <=> Glycerone phosphate. Reaction R01015 (FCL38_12145), as in step 5 of reaction sequence 1.
5) D-Glyceraldehyde 3-phosphate + Glycerone phosphate <=> D-Fructose 1,6-bisphosphate. Reaction R01068 (FCL38_17485), as in step 4 of reaction sequence 1.
6) D-Fructose 1,6-bisphosphate => D-Fructose 6-phosphate. D-Fructose 1,6-bisphosphate + H2O <=> D-Fructose 6-phosphate + Orthophosphate (R00762, EC 3.1.3.11). Catalysed by fructose-1,6-bisphosphatase I: FCL38_15385.
7) D-Fructose 6-phosphate + D-Glyceraldehyde 3-phosphate <=> D-Erythrose 4-phosphate + D-Xylulose 5-phosphate. Reaction R01067 (FCL38_07400, FCL38_07405, tkt), as in step 1 of reaction sequence 4.
8) D-Erythrose 4-phosphate + Glycerone phosphate => Sedoheptulose 1,7-bisphosphate. Sedoheptulose 1,7-bisphosphate <=> Glycerone phosphate + D-Erythrose 4-phosphate (R01829, EC 4.1.2.13). Catalysed by fructose-bisphosphate aldolase, class II: FCL38_17485.
9) From the product of step 7: D-Erythrose 4-phosphate + D-Fructose 6-phosphate <=> Sedoheptulose 7-phosphate + D-Glyceraldehyde 3-phosphate. Reaction R08575 (tal), as in step 2 of reaction sequence 4.
10) From the product of step 8: Sedoheptulose 1,7-bisphosphate => Sedoheptulose 7-phosphate. Reaction R01845. No gene is listed for this step.
11) Sedoheptulose 7-phosphate + D-Glyceraldehyde 3-phosphate <=> D-Ribose 5-phosphate + D-Xylulose 5-phosphate. Reaction R01641 (FCL38_07400, FCL38_07405, tkt), as in step 3 of reaction sequence 4.
12) D-Ribose 5-phosphate <=> D-Ribulose 5-phosphate. Reaction R01056 (rpiA), as in step 5 of reaction sequence 4.
13) From the product of step 11: D-Xylulose 5-phosphate <=> D-Ribulose 5-phosphate. Reaction R01529 (FCL38_24290), as in step 4 of reaction sequence 4.
14) D-Ribulose 5-phosphate => D-Ribulose 1,5-bisphosphate. Reaction R01523. No gene is listed for this step.

[Reaction sequence 11 (genes listed for only part of it)]
1) beta-D-Glucose 6-phosphate => D-Glucono-1,5-lactone 6-phosphate. beta-D-Glucose 6-phosphate + NADP+ <=> D-Glucono-1,5-lactone 6-phosphate + NADPH + H+ (R02736, EC 1.1.1.363, 1.1.1.49). Catalysed by glucose-6-phosphate 1-dehydrogenase: zwf (FCL38_09400), zwf (FCL38_13875). Alternatively: beta-D-Glucose 6-phosphate + NAD+ <=> D-Glucono-1,5-lactone 6-phosphate + NADH + H+ (R10907, EC 1.1.1.363). Catalysed by glucose-6-phosphate 1-dehydrogenase: zwf.
2) D-Glucono-1,5-lactone 6-phosphate => 6-Phospho-D-gluconate. Reaction R02035. No gene is listed for this step.
3) 6-Phospho-D-gluconate => D-Ribulose 5-phosphate. Reaction R01528 or R10221. No gene is listed for this step.
4) D-Ribulose 5-phosphate <=> D-Xylulose 5-phosphate. Reaction R01529 (FCL38_24290), as in step 4 of reaction sequence 4.
5) From the product of step 3: D-Ribulose 5-phosphate <=> D-Ribose 5-phosphate. Reaction R01056 (rpiA), as in step 5 of reaction sequence 4.
6) D-Ribose 5-phosphate + D-Xylulose 5-phosphate <=> Sedoheptulose 7-phosphate + D-Glyceraldehyde 3-phosphate. Reaction R01641 (FCL38_07400, FCL38_07405, tkt), as in step 3 of reaction sequence 4.
7) Sedoheptulose 7-phosphate + D-Glyceraldehyde 3-phosphate <=> D-Erythrose 4-phosphate + D-Fructose 6-phosphate. Reaction R08575 (tal), as in step 2 of reaction sequence 4.
8) D-Erythrose 4-phosphate + D-Xylulose 5-phosphate <=> D-Fructose 6-phosphate + D-Glyceraldehyde 3-phosphate. Reaction R01067 (FCL38_07400, FCL38_07405, tkt), as in step 1 of reaction sequence 4.
9) D-Fructose 6-phosphate <=> alpha-D-Glucose 6-phosphate. Reaction R13199 (FCL38_13865), as in step 2 of reaction sequence 1.
10) alpha-D-Glucose 6-phosphate <=> beta-D-Glucose 6-phosphate (R02739, EC 5.3.1.9). Catalysed by glucose-6-phosphate isomerase: FCL38_13865.

[Reaction sequence 12 (genes listed for only part of it)]
1) Glycine => L-Serine. 5,10-Methylenetetrahydrofolate + Glycine + H2O <=> Tetrahydrofolate + L-Serine (R00945, EC 2.1.2.1). Catalysed by glycine hydroxymethyltransferase: FCL38_28980.
2) L-Serine => Hydroxypyruvate. L-Serine + Glyoxylate <=> Hydroxypyruvate + Glycine (R00588, EC 2.6.1.45). Catalysed by alanine-glyoxylate transaminase / serine-glyoxylate transaminase / serine-pyruvate transaminase: FCL38_20785.
3) Hydroxypyruvate => D-Glycerate. D-Glycerate + NAD+ <=> Hydroxypyruvate + NADH + H+ (R01388, EC 1.1.1.29). Catalysed by glycerate dehydrogenase: FCL38_02655.
4) D-Glycerate => 2-Phospho-D-glycerate. D-Glycerate + ATP <=> 2-Phospho-D-glycerate + ADP (R08572, EC 2.7.1.165). Catalysed by glycerate 2-kinase: FCL38_07290, FCL38_07505, FCL38_23865.
5) 2-Phospho-D-glycerate <=> Phosphoenolpyruvate. Reaction R00658 (FCL38_13620), as in step 9 of reaction sequence 1.
6) Phosphoenolpyruvate => Oxaloacetate. Orthophosphate + Oxaloacetate <=> H2O + Phosphoenolpyruvate + CO2 (R00345, EC 4.1.1.31). Catalysed by phosphoenolpyruvate carboxylase: FCL38_07965, FCL38_29870.
7) Oxaloacetate <=> (S)-Malate. Reaction R00342 (FCL38_12760), as in step 10 of reaction sequence 2.
8) (S)-Malate => L-Malyl-CoA. Reaction R01256. No gene is listed for this step.
9) L-Malyl-CoA <=> Glyoxylate. Reaction R00473. No gene is listed for this step.
10) Glyoxylate => Glycine. Reaction R00588 (FCL38_20785), as in step 2 of reaction sequence 12.

[Reaction sequence 13 (genes listed for only part of it)]
1) D-Ribulose 1,5-bisphosphate => 2-Phosphoglycolate + 3-Phospho-D-glycerate. Reaction R03140. No gene is listed for this step.
2) 2-Phosphoglycolate => Glycolate. Reaction R01334. No gene is listed for this step.
3) Glycolate + Oxygen => Glyoxylate + Hydrogen peroxide. Reaction R00475. No gene is listed for this step.
4) Hydrogen peroxide => Oxygen. 2 Hydrogen peroxide <=> Oxygen + 2 H2O (R00009, EC 1.11.1.6). Catalysed by catalase: FCL38_01770, FCL38_04120, FCL38_12810, FCL38_15275, FCL38_17670.
5) From the product of step 3: Glyoxylate + L-Glutamate => 2-Oxoglutarate + Glycine. Glycine + 2-Oxoglutarate <=> Glyoxylate + L-Glutamate (R00372, EC 2.6.1.44). Catalysed by alanine-glyoxylate transaminase / serine-glyoxylate transaminase / serine-pyruvate transaminase: FCL38_20785.
  Alternative to step 5: Glyoxylate => Glycine. L-Alanine + Glyoxylate <=> Pyruvate + Glycine (R00369, EC 2.6.1.44). Catalysed by alanine-glyoxylate transaminase / serine-glyoxylate transaminase / serine-pyruvate transaminase: FCL38_20785.
6) Glycine => L-Serine. Reaction R00945 (FCL38_28980), as in step 1 of reaction sequence 12.
7) L-Serine + Glyoxylate => Hydroxypyruvate + Glycine. Reaction R00588 (FCL38_20785), as in step 2 of reaction sequence 12.
8) Hydroxypyruvate => D-Glycerate. Reaction R01388 (FCL38_02655), as in step 3 of reaction sequence 12.
9) D-Glycerate => 3-Phospho-D-glycerate. Reaction R01514. No gene is listed for this step.
10) From the product of step 7: Glycine => Ammonia. Reaction R01221 (gcvP, lpdA, FCL38_19690, gcvT, gcvH), as in step 4 of reaction sequence 6.

[Reaction sequence 14 (genes listed for only part of it)]
1) D-Gluconic acid => 2-Dehydro-3-deoxy-D-gluconate. Reaction R01538. No gene is listed for this step.
2) 2-Dehydro-3-deoxy-D-gluconate => 2-Dehydro-3-deoxy-6-phospho-D-gluconate. ATP + 2-Dehydro-3-deoxy-D-gluconate <=> ADP + 2-Dehydro-3-deoxy-6-phospho-D-gluconate (R01541, EC 2.7.1.45). Catalysed by 2-dehydro-3-deoxygluconokinase: FCL38_03440.
3) 2-Dehydro-3-deoxy-6-phospho-D-gluconate <=> D-Glyceraldehyde 3-phosphate + Pyruvate (R05605, EC 4.1.2.14). Catalysed by 2-dehydro-3-deoxyphosphogluconate aldolase / (4S)-4-hydroxy-2-oxoglutarate aldolase: eda (FCL38_13855).
4) D-Glyceraldehyde 3-phosphate <=> 3-Phospho-D-glyceroyl phosphate. Reaction R01061 (gap), as in step 6 of reaction sequence 1.
5) 3-Phospho-D-glyceroyl phosphate <=> 3-Phospho-D-glycerate. Reaction R01512 (FCL38_17495), as in step 7 of reaction sequence 1.

[Further reactions]
  Acetyl-CoA => Malonyl-CoA. ATP + Acetyl-CoA + HCO3- <=> ADP + Orthophosphate + Malonyl-CoA (R00742, EC 6.4.1.2). Catalysed by acetyl-CoA carboxylase, biotin carboxylase subunit: accC (FCL38_16370); acetyl-CoA carboxylase carboxyl transferase subunit alpha: FCL38_00335; acetyl-CoA carboxylase carboxyl transferase subunit beta: FCL38_13280; acetyl-CoA carboxylase biotin carboxyl carrier protein: FCL38_16365.
  (S)-3-Hydroxybutanoyl-CoA <=> Acetoacetyl-CoA. (S)-3-Hydroxybutanoyl-CoA + NAD+ <=> Acetoacetyl-CoA + NADH + H+ (R01975, EC 1.1.1.35). Catalysed by 3-hydroxyacyl-CoA dehydrogenase: FCL38_06355, FCL38_23230.
  Acetoacetyl-CoA <=> Acetyl-CoA. 2 Acetyl-CoA <=> CoA + Acetoacetyl-CoA (R00238, EC 2.3.1.9). Catalysed by acetyl-CoA C-acetyltransferase: FCL38_00830, FCL38_05800, FCL38_19940, FCL38_21465.
  Pyruvate => Phosphoenolpyruvate. ATP + Pyruvate + H2O <=> AMP + Phosphoenolpyruvate + Orthophosphate (R00199, EC 2.7.9.2). Catalysed by pyruvate, water dikinase: ppsA (FCL38_05850), ppsA (FCL38_08665).
  Acetoacetyl-CoA <=> (R)-3-Hydroxybutanoyl-CoA. (R)-3-Hydroxybutanoyl-CoA + NADP+ <=> Acetoacetyl-CoA + NADPH + H+ (R01977, EC 1.1.1.36). Catalysed by acetoacetyl-CoA reductase: phbB (FCL38_21470).
  Acetate => Acetyl-CoA. ATP + Acetate + CoA <=> AMP + Diphosphate + Acetyl-CoA (R00235, EC 6.2.1.1). Catalysed by acetyl-CoA synthetase: acs (FCL38_26730).
  10-Formyltetrahydrofolate => 5,10-Methenyltetrahydrofolate. 5,10-Methenyltetrahydrofolate + H2O <=> 10-Formyltetrahydrofolate + H+ (R01655, EC 3.5.4.9). Catalysed by methylenetetrahydrofolate dehydrogenase (NADP+) / methenyltetrahydrofolate cyclohydrolase: folD (FCL38_14820).
  5,10-Methenyltetrahydrofolate => 5,10-Methylenetetrahydrofolate. 5,10-Methylenetetrahydrofolate + NADP+ <=> 5,10-Methenyltetrahydrofolate + NADPH (R01220, EC 1.5.1.5). Catalysed by methylenetetrahydrofolate dehydrogenase (NADP+) / methenyltetrahydrofolate cyclohydrolase: folD.
  5,10-Methylenetetrahydrofolate => 5-Methyltetrahydrofolate. 5-Methyltetrahydrofolate + NAD+ <=> 5,10-Methylenetetrahydrofolate + NADH + H+ (R07168, EC 1.5.1.54). Catalysed by methylenetetrahydrofolate reductase (NADH): metF (FCL38_22255).
  Propanoyl-CoA => Propenoyl-CoA. Electron-transferring flavoprotein + Propanoyl-CoA <=> Reduced electron-transferring flavoprotein + Propenoyl-CoA (R04432, EC 1.3.8.1). Catalysed by butyryl-CoA dehydrogenase: FCL38_19950.
  3-Oxopropanoate => Acetyl-CoA. 3-Oxopropanoate + CoA + NAD+ <=> Acetyl-CoA + CO2 + NADH + H+ (R00705, EC 1.2.1.18, 1.2.1.27). Catalysed by malonate-semialdehyde dehydrogenase (acetylating) / methylmalonate-semialdehyde dehydrogenase: FCL38_25985.
  3-Oxopropanoate => Acetyl-CoA. 3-Oxopropanoate + CoA + NADP+ <=> Acetyl-CoA + CO2 + NADPH + H+ (R00706, EC 1.2.1.18). Catalysed by malonate-semialdehyde dehydrogenase (acetylating) / methylmalonate-semialdehyde dehydrogenase: FCL38_25985.
  6-Phospho-D-gluconate => 2-Dehydro-3-deoxy-6-phospho-D-gluconate. 6-Phospho-D-gluconate <=> 2-Dehydro-3-deoxy-6-phospho-D-gluconate + H2O (R02036, EC 4.2.1.12). Catalysed by phosphogluconate dehydratase: FCL38_13860.
  (S)-Malate <=> Pyruvate + CO2. (S)-Malate + NADP+ <=> Pyruvate + CO2 + NADPH + H+ (R00216, EC 1.1.1.40). Catalysed by malate dehydrogenase (oxaloacetate-decarboxylating)(NADP+): FCL38_01290, FCL38_06960, FCL38_17375.
  D-Ribose 5-phosphate <=> 5-Phospho-alpha-D-ribose 1-diphosphate. ATP + D-Ribose 5-phosphate <=> AMP + 5-Phospho-alpha-D-ribose 1-diphosphate (R01049, EC 2.7.6.1). Catalysed by ribose-phosphate pyrophosphokinase: FCL38_09935, FCL38_22945.
  2-Oxoglutarate <=> L-Glutamate. L-Glutamate + NADP+ + H2O <=> 2-Oxoglutarate + Ammonia + NADPH + H+ (R00248, EC 1.4.1.3). Catalysed by glutamate dehydrogenase (NAD(P)+): FCL38_31125.
  Pyruvate => Acetyl-CoA. Pyruvate + CoA + NAD+ <=> Acetyl-CoA + CO2 + NADH + H+ (R00209, EC 1.2.1.104). Catalysed by pyruvate dehydrogenase E1 component: aceE (FCL38_14815); dihydrolipoyl dehydrogenase: lpdA, FCL38_19690; pyruvate dehydrogenase E2 component (dihydrolipoyllysine-residue acetyltransferase): aceF (FCL38_14810).
  Butanoyl-CoA => Crotonoyl-CoA. Butanoyl-CoA + FAD <=> FADH2 + Crotonoyl-CoA (R01175, EC 1.3.8.1). Catalysed by butyryl-CoA dehydrogenase: FCL38_19950.
  (S)-3-Hydroxybutanoyl-CoA <=> Acetoacetyl-CoA. (S)-3-Hydroxybutanoyl-CoA + NADP+ <=> Acetoacetyl-CoA + NADPH + H+ (R01976, EC 1.1.1.157). Catalysed by 3-hydroxybutyryl-CoA dehydrogenase: FCL38_05570, FCL38_08300, paaC (FCL38_16710).
  2-Oxoglutarate => Succinyl-CoA. 2-Oxoglutarate + CoA + NAD+ <=> Succinyl-CoA + CO2 + NADH + H+ (R08549, EC 1.2.1.105). Catalysed by 2-oxoglutarate dehydrogenase E1 component: FCL38_12695; dihydrolipoyl dehydrogenase: lpdA, FCL38_19690; 2-oxoglutarate dehydrogenase E2 component (dihydrolipoamide succinyltransferase): odhB.
  alpha-D-Glucose 6-phosphate <=> beta-D-Fructose 6-phosphate (R02740, EC 5.3.1.9). Catalysed by glucose-6-phosphate isomerase: FCL38_13865.
  L-Serine => Ammonia + Pyruvate. L-Serine <=> Pyruvate + Ammonia (R00220, EC 4.3.1.17, 4.3.1.19). Catalysed by L-serine dehydratase: FCL38_06560; threonine dehydratase: FCL38_06390, ilvA (FCL38_23100).
  Formate => CO2. Formate + NAD+ <=> H+ + CO2 + NADH (R00519, EC 1.17.1.9). Catalysed by formate dehydrogenase major subunit: fdnG (FCL38_03305), FCL38_23300; formate dehydrogenase iron-sulfur subunit: fdxH (FCL38_03300), FCL38_23305; formate dehydrogenase subunit delta: FCL38_23295; formate dehydrogenase subunit gamma: FCL38_03295, FCL38_23310.
  D-Gluconic acid => 6-Phospho-D-gluconate. ATP + D-Gluconic acid <=> ADP + 6-Phospho-D-gluconate (R01737, EC 2.7.1.12). Catalysed by gluconokinase: FCL38_02155, FCL38_18515.
  Formaldehyde => Formate. S-Formylglutathione + H2O <=> Formate + Glutathione (R00527, EC 3.1.2.12). Catalysed by S-formylglutathione hydrolase: fghA (FCL38_09725).
  Formaldehyde => Formate. Glutathione + Formaldehyde <=> S-(Hydroxymethyl)glutathione (R06982, EC 4.4.1.22). Catalysed by S-(hydroxymethyl)glutathione synthase: gfa (FCL38_19970).
  Formaldehyde => Formate. S-(Hydroxymethyl)glutathione + NAD+ <=> S-Formylglutathione + NADH + H+ (R06983, EC 1.1.1.284). Catalysed by S-(hydroxymethyl)glutathione dehydrogenase / alcohol dehydrogenase: FCL38_19965, FCL38_25115.
  D-Glucono-1,5-lactone => D-Gluconic acid. D-Glucono-1,5-lactone + H2O <=> D-Gluconic acid (R01519, EC 3.1.1.17). Catalysed by gluconolactonase: FCL38_29835.

This pathway is Carbon metabolism - Pseudoduganella umbonata.
KEGG pathway mum01200
Class: Pathway map

[Modules complete in this genome]
  Serine biosynthesis, glycerate-3P => serine (M00020)
  Cysteine biosynthesis, serine => cysteine (M00021)
  Citrate cycle, first carbon oxidation, oxaloacetate => 2-oxoglutarate (M00010)
  Citrate cycle, second carbon oxidation, 2-oxoglutarate => oxaloacetate (M00011)
  Glyoxylate cycle (M00012)
  Glycolysis, core module involving three-carbon compounds (M00002)
  PRPP biosynthesis, ribose-5P => PRPP (M00005)
  Glycolysis (Embden-Meyerhof pathway), glucose => pyruvate (M00001)
  Pentose phosphate pathway, non-oxidative phase, fructose-6P => ribose-5P (M00007)
  Citrate cycle (TCA cycle, Krebs cycle) (M00009)
  Glycine cleavage system (M00621)
  Phosphate acetyltransferase-acetate kinase pathway, acetyl-CoA => acetate (M00579)
  CAM (Crassulacean acid metabolism), dark (M00168)
  Pyruvate oxidation, pyruvate => acetyl-CoA (M00307)
  Methylcitrate cycle (M00982)
